One subsystem of Path2Models BMID000000142471, a genome-scale metabolic model of Methanoregula formicica (strain DSM 22288 / NBRC 105244 / SMSP): 4 reactions and 5 genes.
The model assigns no subsystems; reactions are grouped by the KEGG pathway of their KEGG reaction, so a group may be only a fragment of its pathway. Arrows are two-way because the pipeline did not curate directions.

1. alpha-D-Glucose 6-phosphate ketol-isomerase, EC 5.3.1.9
   beta-D-fructofuranose 6-phosphate(2-) <-> alpha-D-glucose 6-phosphate(2-)  (intracellular)
   Genes: METFOR_RS01670 [Metfor_0334]

2. alpha-D-Glucose 1-phosphate 1,6-phosphomutase, EC 5.4.2.10, 5.4.2.2, 5.4.2.5, 5.4.2.6, 5.4.2.8
   alpha-D-glucose 6-phosphate(2-) <-> alpha-D-glucose 1-phosphate(2-)  (intracellular)
   Genes: glmM [Metfor_2496]

3. UDP-glucose:NAD+ 6-oxidoreductase, EC 1.1.1.22
   H2O + UDP-D-glucose(2-) + 2 NAD(+) <-> 3 H(+) + 2 NADH(2-) + UDP-alpha-D-glucuronate(3-)  (intracellular)
   Genes: METFOR_RS14290 [Metfor_0100] or METFOR_RS02160 [Metfor_0430]

4. 1,4-(1,3;1,4)-beta-D-Glucan 4-glucanohydrolase, EC 3.2.1.4, 3.2.1.91
   H2O + Cellulose <-> cellobiose + Cellulose  (intracellular)
   Genes: METFOR_RS07135 [Metfor_1447]

Subsystem: Starch and sucrose metabolism